Cardiolipin Biosynthesis CL(18:0/18:0/18:1(11Z)/20:3(8Z,11Z,14Z)) (SMP0084405, PW085423)

Organism: Caenorhabditis elegans
Category: Metabolite Pathway / Metabolic

Reactions and transport:
1. NADH + Dihydroxyacetone phosphate + Hydrogen Ion => NAD + Glycerol 3-phosphate; catalysed by Glycerol-3-phosphate dehydrogenase [NAD(+)], cytoplasmic (gpdh-2)
2. Stearoyl-CoA + Glycerol 3-phosphate => Coenzyme A + LPA(18:0/0:0); catalysed by Probable glycerol-3-phosphate acyltransferase, mitochondrial (acl-6)
3. Stearoyl-CoA + LPA(18:0/0:0) => Coenzyme A + PA(18:0/18:0); catalysed by Putative 1-acyl-sn-glycerol-3-phosphate acyltransferase acl-1 (acl-1)
4. Transport: PA(18:0/18:0) [Mitochondrial Outer Membrane] => PA(18:0/18:0) [Mitochondrial Inner Membrane]
5. Cytidine triphosphate + PA(18:0/18:0) => Pyrophosphate + CDP-DG(18:0/18:0); catalysed by Phosphatidate cytidylyltransferase (cdgs-1); EC 2.7.7.41
6. CDP-DG(18:0/18:0) + Glycerol 3-phosphate => Cytidine monophosphate + PGP(18:0/18:0); catalysed by CDP-diacylglycerol--glycerol-3-phosphate 3-phosphatidyltransferase (pgs-1); EC 2.7.8.5
7. Water + PGP(18:0/18:0) => PG(18:0/18:0) + Phosphate; catalysed by Uncharacterized protein (F13D11.3)
8. PG(18:0/18:0) + CDP-DG(18:1(11Z)/20:3(8Z,11Z,14Z)) => Cytidine monophosphate + CL(18:0/18:0/18:1(11Z)/20:3(8Z,11Z,14Z)); catalysed by Probable cardiolipin synthase (CMP-forming) (crls-1)

Linked pathways:
Glycolysis via Dihydroxyacetone phosphate

Proteins:
Probable glycerol-3-phosphate dehydrogenase 2 (gpdh-2, P34517); Probable cardiolipin synthase (CMP-forming) (crls-1, O01916); Uncharacterized protein (F13D11.3, Q19388); CDP-diacylglycerol--glycerol-3-phosphate 3-phosphatidyltransferase (pgs-1, Q9BL79); Phosphatidate cytidylyltransferase (cdgs-1, P53439); Putative 1-acyl-sn-glycerol-3-phosphate acyltransferase acl-1 (acl-1, Q93841); Probable glycerol-3-phosphate acyltransferase, mitochondrial (acl-6, Q22949)

Metabolites:
CDP-DG(18:0/18:0); CDP-DG(18:1(11Z)/20:3(8Z,11Z,14Z)); CL(18:0/18:0/18:1(11Z)/20:3(8Z,11Z,14Z)); Coenzyme A; Cytidine monophosphate; Cytidine triphosphate; Dihydroxyacetone phosphate; Glycerol 3-phosphate; Hydrogen Ion; LPA(18:0/0:0); NAD; NADH; PA(18:0/18:0); PG(18:0/18:0); PGP(18:0/18:0); Phosphate; Pyrophosphate; Stearoyl-CoA; Water

Summary:
Cardiolipin (CL) is an important component of the inner mitochondrial membrane where it constitutes about 20% of the total lipid composition. It is essential for the optimal function of numerous enzymes that are involved in mitochondrial energy metabolism (Wikipedia). Cardiolipin biosynthesis occurs mainly in the mitochondria, but there also exists an alternative synthesis route for CDP-diacylglycerol that takes place in the endoplasmic reticulum. This second route may supplement this pathway. All membrane-localized enzymes are coloured dark green in the image. First, dihydroxyacetone phosphate (or glycerone phosphate) from glycolysis is used by the cytosolic enzyme glycerol-3-phosphate dehydrogenase [NAD(+)] to synthesize sn-glycerol 3-phosphate. Second, the mitochondrial outer membrane enzyme glycerol-3-phosphate acyltransferase esterifies an acyl-group to the sn-1 position of sn-glycerol 3-phosphate to form 1-acyl-sn-glycerol 3-phosphate (lysophosphatidic acid or LPA). Third, the enzyme 1-acyl-sn-glycerol-3-phosphate acyltransferase converts LPA into phosphatidic acid (PA or 1,2-diacyl-sn-glycerol 3-phosphate) by esterifying an acyl-group to the sn-2 position of the glycerol backbone. PA is then transferred to the inner mitochondrial membrane to continue cardiolipin synthesis. Fourth, magnesium-dependent phosphatidate cytidylyltransferase catalyzes the conversion of PA into CDP-diacylglycerol. Fifth, CDP-diacylglycerol--glycerol-3-phosphate 3-phosphatidyltransferase synthesizes phosphatidylglycerophosphate (PGP). Sixth, phosphatidylglycerophosphatase and protein-tyrosine phosphatase dephosphorylates PGP to form phosphatidylglycerol (PG). Last, cardiolipin synthase catalyzes the synthesis of cardiolipin by transferring a phosphatidyl group from a second CDP-diacylglycerol to PG.

References:
PMID 22409430, PMID 28978773, PMID 26121959, PMID 7906398, PMID 9851916, PMID 24449268